# Metabolic pathways - Alicycliphilus denitrificans K601 (part 2 of 8)
KEGG pathway adk01100
Organism: Alicycliphilus denitrificans K601 (Prokaryotes > Bacteria > Betaproteobacteria > Alicycliphilus)
The steps and any description are KEGG's general ones. This genome's genes are matched to them by orthology.
Only part of this genome's gene assignments is listed here.

## Lysine biosynthesis, succinyl-DAP pathway, aspartate => lysine (module M00016, complete in this genome)
6) N-Succinyl-2-L-amino-6-oxoheptanedioate <=> N-Succinyl-LL-2,6-diaminoheptanedioate. N-Succinyl-LL-2,6-diaminoheptanedioate + 2-Oxoglutarate <=> N-Succinyl-2-L-amino-6-oxoheptanedioate + L-Glutamate (R04475, EC 2.6.1.17). Catalysed by acetylornithine/N-succinyldiaminopimelate aminotransferase: Alide2_3539; N-succinyldiaminopimelate aminotransferase: Alide2_2467.
7) N-Succinyl-LL-2,6-diaminoheptanedioate <=> LL-2,6-Diaminoheptanedioate. N-Succinyl-LL-2,6-diaminoheptanedioate + H2O <=> Succinate + LL-2,6-Diaminoheptanedioate (R02734, EC 3.5.1.18). Catalysed by succinyl-diaminopimelate desuccinylase: Alide2_2464.
8) LL-2,6-Diaminoheptanedioate <=> meso-2,6-Diaminoheptanedioate (R02735, EC 5.1.1.7). Catalysed by diaminopimelate epimerase: Alide2_4087.
9) meso-2,6-Diaminoheptanedioate <=> L-Lysine. meso-2,6-Diaminoheptanedioate <=> L-Lysine + CO2 (R00451, EC 4.1.1.20). Catalysed by diaminopimelate decarboxylase: Alide2_0719, Alide2_0792.

## Heme biosynthesis, plants and bacteria, glutamate => heme (module M00121, complete in this genome)
1) L-Glutamate <=> L-Glutamyl-tRNA(Glu). tRNA(Glu) + L-Glutamate + ATP <=> L-Glutamyl-tRNA(Glu) + Diphosphate + AMP (R05578, EC 6.1.1.17). Catalysed by glutamyl-tRNA synthetase: Alide2_3411.
2) L-Glutamyl-tRNA(Glu) <=> (S)-4-Amino-5-oxopentanoate. L-Glutamyl-tRNA(Glu) + NADPH + H+ <=> (S)-4-Amino-5-oxopentanoate + tRNA(Glu) + NADP+ (R04109, EC 1.2.1.70). Catalysed by glutamyl-tRNA reductase: Alide2_0901.
3) (S)-4-Amino-5-oxopentanoate <=> 5-Aminolevulinate. 5-Aminolevulinate <=> (S)-4-Amino-5-oxopentanoate (R02272, EC 5.4.3.8). Catalysed by glutamate-1-semialdehyde 2,1-aminomutase: Alide2_3881.
4) 5-Aminolevulinate <=> Porphobilinogen. 2 5-Aminolevulinate <=> Porphobilinogen + 2 H2O (R00036, EC 4.2.1.24). Catalysed by porphobilinogen synthase: Alide2_0344.
5) Porphobilinogen <=> Hydroxymethylbilane. 4 Porphobilinogen + H2O <=> Hydroxymethylbilane + 4 Ammonia (R00084, EC 2.5.1.61). Catalysed by hydroxymethylbilane synthase: Alide2_1648.
6) Hydroxymethylbilane <=> Uroporphyrinogen III. Hydroxymethylbilane <=> Uroporphyrinogen III + H2O (R03165, EC 4.2.1.75). Catalysed by uroporphyrinogen-III synthase: Alide2_1647.
7) Uroporphyrinogen III <=> Coproporphyrinogen III. Uroporphyrinogen III <=> Coproporphyrinogen III + 4 CO2 (R03197, EC 4.1.1.37). Catalysed by uroporphyrinogen decarboxylase: Alide2_3505, Alide2_4257.
8) Coproporphyrinogen III <=> Protoporphyrinogen IX. Coproporphyrinogen III + Oxygen <=> Protoporphyrinogen IX + 2 CO2 + 2 H2O (R03220, EC 1.3.3.3). Catalysed by coproporphyrinogen III oxidase: Alide2_2340. Alternatively: Coproporphyrinogen III + 2 S-Adenosyl-L-methionine <=> Protoporphyrinogen IX + 2 CO2 + 2 L-Methionine + 2 5'-Deoxyadenosine (R06895, EC 1.3.98.3). Catalysed by oxygen-independent coproporphyrinogen III oxidase: Alide2_1127.
9) Protoporphyrinogen IX <=> Protoporphyrin. Reaction R03222 or R09489 or R12605.
10) Protoporphyrin <=> Heme. Protoporphyrin + Fe2+ <=> Heme + 2 H+ (R00310, EC 4.98.1.1). Catalysed by protoporphyrin/coproporphyrin ferrochelatase: Alide2_2120, Alide2_2976.

## Cobalamin biosynthesis, cobyrinate a,c-diamide => cobalamin (module M00122, complete in this genome)
1) Cob(II)yrinate a,c diamide <=> Adenosyl cobyrinate a,c diamide. 2 ATP + 2 Cob(II)yrinate a,c diamide + [Reduced NADPH---hemoprotein reductase] <=> 2 Triphosphate + 2 Adenosyl cobyrinate a,c diamide + [Oxidized NADPH---hemoprotein reductase] (R12184, EC 2.5.1.17). Catalysed by cob(I)alamin adenosyltransferase: Alide2_0068; cob(I)alamin adenosyltransferase: Alide2_1139.
2) Adenosyl cobyrinate a,c diamide <=> Adenosyl cobyrinate hexaamide. Adenosyl cobyrinate a,c diamide + 4 L-Glutamine + 4 ATP + 4 H2O <=> Adenosyl cobyrinate hexaamide + 4 L-Glutamate + 4 Orthophosphate + 4 ADP (R05225, EC 6.3.5.10). Catalysed by adenosylcobyric acid synthase: Alide2_1203.
3) Adenosyl cobyrinate hexaamide <=> Adenosyl cobinamide. ATP + Adenosyl cobyrinate hexaamide + (R)-1-Aminopropan-2-ol <=> ADP + Orthophosphate + Adenosyl cobinamide (R07302, EC 6.3.1.10). Catalysed by adenosylcobinamide-phosphate synthase: Alide2_1201, Alide2_3678.
4) Adenosyl cobinamide <=> Adenosyl cobinamide phosphate. Adenosyl cobinamide + ATP <=> Adenosyl cobinamide phosphate + ADP (R05221, EC 2.7.1.156). Catalysed by adenosylcobinamide kinase / adenosylcobinamide-phosphate guanylyltransferase: Alide2_1135. Alternatively: Adenosyl cobinamide + GTP <=> Adenosyl cobinamide phosphate + GDP (R06558, EC 2.7.1.156). Catalysed by adenosylcobinamide kinase / adenosylcobinamide-phosphate guanylyltransferase: Alide2_1135.
  Alternative to steps 3-4: Adenosyl cobyrinate hexaamide <=> Adenosyl cobinamide phosphate. Adenosyl cobyrinate hexaamide + D-1-Aminopropan-2-ol O-phosphate + ATP <=> Adenosyl cobinamide phosphate + ADP + Orthophosphate (R06529, EC 6.3.1.10). Catalysed by adenosylcobinamide-phosphate synthase: Alide2_1201, Alide2_3678.
5) Adenosyl cobinamide phosphate <=> Adenosine-GDP-cobinamide. Adenosyl cobinamide phosphate + GTP <=> Adenosine-GDP-cobinamide + Diphosphate (R05222, EC 2.7.7.62). Catalysed by adenosylcobinamide kinase / adenosylcobinamide-phosphate guanylyltransferase: Alide2_1135.
6) New starting compound: Dimethylbenzimidazole <=> N1-(5-Phospho-alpha-D-ribosyl)-5,6-dimethylbenzimidazole. Nicotinate D-ribonucleotide + Dimethylbenzimidazole <=> Nicotinate + N1-(5-Phospho-alpha-D-ribosyl)-5,6-dimethylbenzimidazole + H+ (R04148, EC 2.4.2.21). Catalysed by nicotinate-nucleotide--dimethylbenzimidazole phosphoribosyltransferase: Alide2_1204.
7) N1-(5-Phospho-alpha-D-ribosyl)-5,6-dimethylbenzimidazole <=> alpha-Ribazole. N1-(5-Phospho-alpha-D-ribosyl)-5,6-dimethylbenzimidazole + H2O <=> alpha-Ribazole + Orthophosphate (R04594, EC 3.1.3.73). Catalysed by alpha-ribazole phosphatase: Alide2_0758.
8) Adenosine-GDP-cobinamide + alpha-Ribazole <=> Cobamide coenzyme. Cobamide coenzyme + GMP <=> Adenosine-GDP-cobinamide + alpha-Ribazole (R05223, EC 2.7.8.26). Catalysed by adenosylcobinamide-GDP ribazoletransferase: Alide2_0759.

## Riboflavin biosynthesis, plants and bacteria, GTP => riboflavin/FMN/FAD (module M00125, complete in this genome)
1) GTP <=> 2,5-Diamino-6-(5-phospho-D-ribosylamino)pyrimidin-4(3H)-one. GTP + 4 H2O <=> Formate + 2,5-Diamino-6-(5-phospho-D-ribosylamino)pyrimidin-4(3H)-one + 2 Orthophosphate (R00425, EC 3.5.4.25). Catalysed by 3,4-dihydroxy 2-butanone 4-phosphate synthase / GTP cyclohydrolase II: Alide2_2258.
2) 2,5-Diamino-6-(5-phospho-D-ribosylamino)pyrimidin-4(3H)-one <=> 5-Amino-6-(5'-phosphoribosylamino)uracil. 2,5-Diamino-6-(5-phospho-D-ribosylamino)pyrimidin-4(3H)-one + H2O <=> 5-Amino-6-(5'-phosphoribosylamino)uracil + Ammonia (R03459, EC 3.5.4.26). Catalysed by diaminohydroxyphosphoribosylaminopyrimidine deaminase / 5-amino-6-(5-phosphoribosylamino)uracil reductase: Alide2_1194.
3) 5-Amino-6-(5'-phosphoribosylamino)uracil <=> 5-Amino-6-(5'-phospho-D-ribitylamino)uracil. 5-Amino-6-(5'-phospho-D-ribitylamino)uracil + NADP+ <=> 5-Amino-6-(5'-phosphoribosylamino)uracil + NADPH + H+ (R03458, EC 1.1.1.193). Catalysed by diaminohydroxyphosphoribosylaminopyrimidine deaminase / 5-amino-6-(5-phosphoribosylamino)uracil reductase: Alide2_1194.
4) 5-Amino-6-(5'-phospho-D-ribitylamino)uracil <=> 5-Amino-6-(1-D-ribitylamino)uracil. 5-Amino-6-(5'-phospho-D-ribitylamino)uracil + H2O <=> 5-Amino-6-(1-D-ribitylamino)uracil + Orthophosphate (R07280, EC 3.1.3.104). Catalysed by FMN hydrolase / 5-amino-6-(5-phospho-D-ribitylamino)uracil phosphatase: Alide2_2121.
5) New starting compound: D-Ribulose 5-phosphate <=> L-3,4-Dihydroxybutan-2-one 4-phosphate. D-Ribulose 5-phosphate <=> L-3,4-Dihydroxybutan-2-one 4-phosphate + Formate (R07281, EC 4.1.99.12). Catalysed by 3,4-dihydroxy 2-butanone 4-phosphate synthase / GTP cyclohydrolase II: Alide2_2258.
6) 5-Amino-6-(1-D-ribitylamino)uracil + L-3,4-Dihydroxybutan-2-one 4-phosphate <=> 6,7-Dimethyl-8-(D-ribityl)lumazine. 5-Amino-6-(1-D-ribitylamino)uracil + L-3,4-Dihydroxybutan-2-one 4-phosphate <=> 6,7-Dimethyl-8-(D-ribityl)lumazine + 2 H2O + Orthophosphate (R04457, EC 2.5.1.78). Catalysed by 6,7-dimethyl-8-ribityllumazine synthase: Alide2_2257.
7) 6,7-Dimethyl-8-(D-ribityl)lumazine <=> Riboflavin. 2 6,7-Dimethyl-8-(D-ribityl)lumazine <=> Riboflavin + 5-Amino-6-(1-D-ribitylamino)uracil (R00066, EC 2.5.1.9). Catalysed by riboflavin synthase: Alide2_4653.
8) Riboflavin <=> FMN. ATP + Riboflavin <=> ADP + FMN (R00549, EC 2.7.1.26). Catalysed by riboflavin kinase / FMN adenylyltransferase: Alide2_3720.
9) FMN <=> FAD. ATP + FMN <=> Diphosphate + FAD (R00161, EC 2.7.7.2). Catalysed by riboflavin kinase / FMN adenylyltransferase: Alide2_3720.

## Histidine biosynthesis, PRPP => histidine (module M00026, complete in this genome)
1) 5-Phospho-alpha-D-ribose 1-diphosphate <=> 1-(5-Phospho-D-ribosyl)-ATP. 1-(5-Phospho-D-ribosyl)-ATP + Diphosphate <=> ATP + 5-Phospho-alpha-D-ribose 1-diphosphate (R01071, EC 2.4.2.17). Catalysed by ATP phosphoribosyltransferase: Alide2_0829; ATP phosphoribosyltransferase regulatory subunit: Alide2_1421.
2) 1-(5-Phospho-D-ribosyl)-ATP <=> Phosphoribosyl-AMP. 1-(5-Phospho-D-ribosyl)-ATP + H2O <=> Phosphoribosyl-AMP + Diphosphate (R04035, EC 3.6.1.31). Catalysed by phosphoribosyl-ATP pyrophosphohydrolase: Alide2_0848.
3) Phosphoribosyl-AMP <=> 5-(5-Phospho-D-ribosylaminoformimino)-1-(5-phosphoribosyl)-imidazole-4-carboxamide. Phosphoribosyl-AMP + H2O <=> 5-(5-Phospho-D-ribosylaminoformimino)-1-(5-phosphoribosyl)-imidazole-4-carboxamide (R04037, EC 3.5.4.19). Catalysed by phosphoribosyl-AMP cyclohydrolase: Alide2_0847.
4) 5-(5-Phospho-D-ribosylaminoformimino)-1-(5-phosphoribosyl)-imidazole-4-carboxamide <=> N-(5'-Phospho-D-1'-ribulosylformimino)-5-amino-1-(5''-phospho-D-ribosyl)-4-imidazolecarboxamide (R04640, EC 5.3.1.16). Catalysed by phosphoribosylformimino-5-aminoimidazole carboxamide ribotide isomerase: Alide2_0836.
5) N-(5'-Phospho-D-1'-ribulosylformimino)-5-amino-1-(5''-phospho-D-ribosyl)-4-imidazolecarboxamide <=> D-erythro-1-(Imidazol-4-yl)glycerol 3-phosphate. N-(5'-Phospho-D-1'-ribulosylformimino)-5-amino-1-(5''-phospho-D-ribosyl)-4-imidazolecarboxamide + L-Glutamine <=> D-erythro-1-(Imidazol-4-yl)glycerol 3-phosphate + 1-(5'-Phosphoribosyl)-5-amino-4-imidazolecarboxamide + L-Glutamate (R04558, EC 4.3.2.10). Catalysed by imidazole glycerol-phosphate synthase subunit HisF: Alide2_0846; imidazole glycerol-phosphate synthase subunit HisH: Alide2_0835.
6) D-erythro-1-(Imidazol-4-yl)glycerol 3-phosphate <=> 3-(Imidazol-4-yl)-2-oxopropyl phosphate. D-erythro-1-(Imidazol-4-yl)glycerol 3-phosphate <=> 3-(Imidazol-4-yl)-2-oxopropyl phosphate + H2O (R03457, EC 4.2.1.19). Catalysed by imidazoleglycerol-phosphate dehydratase: Alide2_0834.
7) 3-(Imidazol-4-yl)-2-oxopropyl phosphate <=> L-Histidinol phosphate. L-Histidinol phosphate + 2-Oxoglutarate <=> 3-(Imidazol-4-yl)-2-oxopropyl phosphate + L-Glutamate (R03243, EC 2.6.1.9). Catalysed by histidinol-phosphate aminotransferase: Alide2_0833, Alide2_1202, Alide2_3677.
8) L-Histidinol phosphate <=> L-Histidinol. Reaction R03013.
9) L-Histidinol <=> L-Histidinal. L-Histidinol + NAD+ <=> L-Histidinal + NADH + H+ (R03012, EC 1.1.1.23). Catalysed by histidinol dehydrogenase: Alide2_0830.
10) L-Histidinal <=> L-Histidine. L-Histidinal + H2O + NAD+ <=> L-Histidine + NADH + H+ (R01163, EC 1.1.1.23). Catalysed by histidinol dehydrogenase: Alide2_0830.

## Leucine degradation, leucine => acetoacetate + acetyl-CoA (module M00036, complete in this genome)
1) L-Leucine <=> 4-Methyl-2-oxopentanoate. L-Leucine + 2-Oxoglutarate <=> 4-Methyl-2-oxopentanoate + L-Glutamate (R01090, EC 2.6.1.42). Catalysed by branched-chain amino acid aminotransferase: Alide2_0244.
2) 4-Methyl-2-oxopentanoate + Enzyme N6-(lipoyl)lysine => [Dihydrolipoyllysine-residue (2-methylpropanoyl)transferase] S-(3-methylbutanoyl)dihydrolipoyllysine. 4-Methyl-2-oxopentanoate + Thiamin diphosphate <=> 3-Methyl-1-hydroxybutyl-ThPP + CO2 (R07601, EC 1.2.4.4). Catalysed by 2-oxoisovalerate dehydrogenase E1 component subunit alpha: Alide2_0593; 2-oxoisovalerate dehydrogenase E1 component subunit beta: Alide2_0594. Then: 3-Methyl-1-hydroxybutyl-ThPP + Enzyme N6-(lipoyl)lysine <=> [Dihydrolipoyllysine-residue (2-methylpropanoyl)transferase] S-(3-methylbutanoyl)dihydrolipoyllysine + Thiamin diphosphate (R07602, EC 1.2.4.4). Catalysed by 2-oxoisovalerate dehydrogenase E1 component subunit alpha: Alide2_0593; 2-oxoisovalerate dehydrogenase E1 component subunit beta: Alide2_0594.
3) [Dihydrolipoyllysine-residue (2-methylpropanoyl)transferase] S-(3-methylbutanoyl)dihydrolipoyllysine <=> 3-Methylbutanoyl-CoA + Enzyme N6-(dihydrolipoyl)lysine. 3-Methylbutanoyl-CoA + Enzyme N6-(dihydrolipoyl)lysine <=> CoA + [Dihydrolipoyllysine-residue (2-methylpropanoyl)transferase] S-(3-methylbutanoyl)dihydrolipoyllysine (R04097, EC 2.3.1.168). Catalysed by 2-oxoisovalerate dehydrogenase E2 component (dihydrolipoyl transacylase): Alide2_0595.
4) Enzyme N6-(dihydrolipoyl)lysine <=> Enzyme N6-(lipoyl)lysine. Enzyme N6-(dihydrolipoyl)lysine + NAD+ <=> Enzyme N6-(lipoyl)lysine + NADH + H+ (R07618, EC 1.8.1.4). Catalysed by dihydrolipoyl dehydrogenase: Alide2_0596, Alide2_2417, Alide2_3024.
5) From the product of step 3: 3-Methylbutanoyl-CoA <=> 3-Methylcrotonyl-CoA. 3-Methylbutanoyl-CoA + FAD <=> 3-Methylcrotonyl-CoA + FADH2 (R04095, EC 1.3.8.4, 1.3.8.7). Catalysed by acyl-CoA dehydrogenase: Alide2_0084, Alide2_0110, Alide2_0140, Alide2_0151, Alide2_0177, Alide2_0312, Alide2_1465, Alide2_1517, Alide2_1546, Alide2_1669, Alide2_1833, Alide2_3116, Alide2_3917, Alide2_4053; isovaleryl-CoA dehydrogenase: Alide2_4179.
6) 3-Methylcrotonyl-CoA <=> 3-Methylglutaconyl-CoA. ATP + 3-Methylcrotonyl-CoA + HCO3- <=> ADP + Orthophosphate + 3-Methylglutaconyl-CoA (R04138, EC 6.4.1.4). Catalysed by 3-methylcrotonyl-CoA carboxylase alpha subunit: Alide2_1872, Alide2_4143; 3-methylcrotonyl-CoA carboxylase beta subunit: Alide2_1628, Alide2_1873, Alide2_4146.
7) 3-Methylglutaconyl-CoA <=> (S)-3-Hydroxy-3-methylglutaryl-CoA. (S)-3-Hydroxy-3-methylglutaryl-CoA <=> 3-Methylglutaconyl-CoA + H2O (R02085, EC 4.2.1.18). Catalysed by methylglutaconyl-CoA hydratase: Alide2_1633, Alide2_4145.
8) (S)-3-Hydroxy-3-methylglutaryl-CoA <=> Acetoacetate. (S)-3-Hydroxy-3-methylglutaryl-CoA <=> Acetyl-CoA + Acetoacetate (R01360, EC 4.1.3.4). Catalysed by hydroxymethylglutaryl-CoA lyase: Alide2_1630, Alide2_1680, Alide2_2477, Alide2_3606, Alide2_4141.

## Deoxyribonucleotide biosynthesis, ADP/GDP/CDP/UDP => dATP/dGTP/dCTP/dUTP (module M00053, complete in this genome)
1) ADP <=> dADP. dADP + Thioredoxin disulfide + H2O <=> Thioredoxin + ADP (R02017, EC 1.17.4.1). Catalysed by ribonucleoside-diphosphate reductase alpha chain: Alide2_0460, Alide2_3837; ribonucleoside-diphosphate reductase beta chain: Alide2_3836.
2) dADP <=> dATP. ATP + dADP <=> ADP + dATP (R01137, EC 2.7.4.6). Catalysed by nucleoside-diphosphate kinase: Alide2_1407.
3) New starting compound: GDP <=> dGDP. dGDP + Thioredoxin disulfide + H2O <=> GDP + Thioredoxin (R02019, EC 1.17.4.1). Catalysed by ribonucleoside-diphosphate reductase alpha chain: Alide2_0460, Alide2_3837; ribonucleoside-diphosphate reductase beta chain: Alide2_3836.
4) dGDP <=> dGTP. ATP + dGDP <=> ADP + dGTP (R01857, EC 2.7.4.6). Catalysed by nucleoside-diphosphate kinase: Alide2_1407.
5) New starting compound: CDP <=> dCDP. dCDP + Thioredoxin disulfide + H2O <=> Thioredoxin + CDP (R02024, EC 1.17.4.1). Catalysed by ribonucleoside-diphosphate reductase alpha chain: Alide2_0460, Alide2_3837; ribonucleoside-diphosphate reductase beta chain: Alide2_3836.
6) dCDP <=> dCTP. ATP + dCDP <=> ADP + dCTP (R02326, EC 2.7.4.6). Catalysed by nucleoside-diphosphate kinase: Alide2_1407.
7) New starting compound: UDP <=> dUDP. dUDP + Thioredoxin disulfide + H2O <=> Thioredoxin + UDP (R02018, EC 1.17.4.1). Catalysed by ribonucleoside-diphosphate reductase alpha chain: Alide2_0460, Alide2_3837; ribonucleoside-diphosphate reductase beta chain: Alide2_3836.
8) dUDP <=> dUTP. ATP + dUDP <=> ADP + dUTP (R02331, EC 2.7.4.6). Catalysed by nucleoside-diphosphate kinase: Alide2_1407.

## Shikimate pathway, phosphoenolpyruvate + erythrose-4P => chorismate (module M00022, complete in this genome)
1) Phosphoenolpyruvate + D-Erythrose 4-phosphate <=> 2-Dehydro-3-deoxy-D-arabino-heptonate 7-phosphate. Phosphoenolpyruvate + D-Erythrose 4-phosphate + H2O <=> 2-Dehydro-3-deoxy-D-arabino-heptonate 7-phosphate + Orthophosphate (R01826, EC 2.5.1.54). Catalysed by 3-deoxy-7-phosphoheptulonate synthase: Alide2_0024, Alide2_3825.
2) 2-Dehydro-3-deoxy-D-arabino-heptonate 7-phosphate <=> 3-Dehydroquinate. 2-Dehydro-3-deoxy-D-arabino-heptonate 7-phosphate <=> 3-Dehydroquinate + Orthophosphate (R03083, EC 4.2.3.4). Catalysed by 3-dehydroquinate synthase: Alide2_0802.
3) 3-Dehydroquinate <=> 3-Dehydroshikimate. 3-Dehydroquinate <=> 3-Dehydroshikimate + H2O (R03084, EC 4.2.1.10). Catalysed by 3-dehydroquinate dehydratase II: Alide2_2286.
4) 3-Dehydroshikimate <=> Shikimate. Shikimate + NADP+ <=> 3-Dehydroshikimate + NADPH + H+ (R02413, EC 1.1.1.25). Catalysed by shikimate dehydrogenase: Alide2_3815.
5) Shikimate <=> Shikimate 3-phosphate. ATP + Shikimate <=> ADP + Shikimate 3-phosphate (R02412, EC 2.7.1.71). Catalysed by shikimate kinase: Alide2_0204.
6) Shikimate 3-phosphate <=> 5-O-(1-Carboxyvinyl)-3-phosphoshikimate. Phosphoenolpyruvate + Shikimate 3-phosphate <=> Orthophosphate + 5-O-(1-Carboxyvinyl)-3-phosphoshikimate (R03460, EC 2.5.1.19). Catalysed by 3-phosphoshikimate 1-carboxyvinyltransferase: Alide2_1977.
7) 5-O-(1-Carboxyvinyl)-3-phosphoshikimate <=> Chorismate. 5-O-(1-Carboxyvinyl)-3-phosphoshikimate <=> Chorismate + Orthophosphate (R01714, EC 4.2.3.5). Catalysed by chorismate synthase: Alide2_2126.

## Citrate cycle, first carbon oxidation, oxaloacetate => 2-oxoglutarate (module M00010, complete in this genome)
1) Oxaloacetate + Acetyl-CoA <=> Citrate. Citrate + CoA <=> Acetyl-CoA + H2O + Oxaloacetate (R00351, EC 2.3.3.1, 2.3.3.5). Catalysed by citrate synthase: Alide2_2209, Alide2_3213; 2-methylcitrate synthase: Alide2_2103.
2) Citrate <=> Isocitrate. Citrate <=> cis-Aconitate + H2O (R01325, EC 4.2.1.3). Catalysed by aconitate hydratase: Alide2_0975, Alide2_1376; aconitate hydratase 2 / 2-methylisocitrate dehydratase: Alide2_2219. Then: Isocitrate <=> cis-Aconitate + H2O (R01900, EC 4.2.1.3). Catalysed by aconitate hydratase: Alide2_0975, Alide2_1376; aconitate hydratase 2 / 2-methylisocitrate dehydratase: Alide2_2219. Alternatively: Citrate <=> Isocitrate (R01324, EC 4.2.1.3). Catalysed by aconitate hydratase: Alide2_0975, Alide2_1376; aconitate hydratase 2 / 2-methylisocitrate dehydratase: Alide2_2219.
3) Isocitrate <=> 2-Oxoglutarate. Isocitrate + NADP+ <=> Oxalosuccinate + NADPH + H+ (R01899, EC 1.1.1.42). Catalysed by isocitrate dehydrogenase: Alide2_2937, Alide2_2939. Then: Oxalosuccinate <=> 2-Oxoglutarate + CO2 (R00268, EC 1.1.1.42). Catalysed by isocitrate dehydrogenase: Alide2_2937, Alide2_2939. Alternatively: Isocitrate + NADP+ <=> 2-Oxoglutarate + CO2 + NADPH + H+ (R00267, EC 1.1.1.42). Catalysed by isocitrate dehydrogenase: Alide2_2937, Alide2_2939.

## UDP-MurNAc biosynthesis, Fru-6P => UDP-MurNAc (module M00995, complete in this genome)
1) D-Fructose 6-phosphate <=> D-Glucosamine 6-phosphate. L-Glutamine + D-Fructose 6-phosphate <=> L-Glutamate + D-Glucosamine 6-phosphate (R00768, EC 2.6.1.16). Catalysed by glutamine---fructose-6-phosphate transaminase (isomerizing): Alide2_0675.
2) D-Glucosamine 6-phosphate <=> alpha-D-Glucosamine 1-phosphate. alpha-D-Glucosamine 1-phosphate <=> D-Glucosamine 6-phosphate (R02060, EC 5.4.2.10). Catalysed by phosphoglucosamine mutase: Alide2_2673.
3) alpha-D-Glucosamine 1-phosphate <=> N-Acetyl-alpha-D-glucosamine 1-phosphate. Acetyl-CoA + alpha-D-Glucosamine 1-phosphate <=> CoA + N-Acetyl-alpha-D-glucosamine 1-phosphate (R05332, EC 2.3.1.157). Catalysed by bifunctional UDP-N-acetylglucosamine pyrophosphorylase / glucosamine-1-phosphate N-acetyltransferase: Alide2_0670.
4) N-Acetyl-alpha-D-glucosamine 1-phosphate <=> UDP-N-acetyl-alpha-D-glucosamine. UTP + N-Acetyl-alpha-D-glucosamine 1-phosphate <=> Diphosphate + UDP-N-acetyl-alpha-D-glucosamine (R00416, EC 2.7.7.23). Catalysed by bifunctional UDP-N-acetylglucosamine pyrophosphorylase / glucosamine-1-phosphate N-acetyltransferase: Alide2_0670.
5) UDP-N-acetyl-alpha-D-glucosamine <=> UDP-N-acetyl-3-(1-carboxyvinyl)-D-glucosamine. Phosphoenolpyruvate + UDP-N-acetyl-alpha-D-glucosamine <=> UDP-N-acetyl-3-(1-carboxyvinyl)-D-glucosamine + Orthophosphate (R00660, EC 2.5.1.7). Catalysed by UDP-N-acetylglucosamine 1-carboxyvinyltransferase: Alide2_0828.
6) UDP-N-acetyl-3-(1-carboxyvinyl)-D-glucosamine <=> UDP-N-acetylmuramate. UDP-N-acetylmuramate + NAD+ <=> UDP-N-acetyl-3-(1-carboxyvinyl)-D-glucosamine + NADH + H+ (R03191, EC 1.3.1.98). Catalysed by UDP-N-acetylmuramate dehydrogenase: Alide2_3428. Alternatively: UDP-N-acetylmuramate + NADP+ <=> UDP-N-acetyl-3-(1-carboxyvinyl)-D-glucosamine + NADPH + H+ (R03192, EC 1.3.1.98). Catalysed by UDP-N-acetylmuramate dehydrogenase: Alide2_3428.

## Methylcitrate cycle (module M00982, complete in this genome)
1) Oxaloacetate + Propanoyl-CoA <=> 2-Methylcitrate. 2-Methylcitrate + CoA <=> Propanoyl-CoA + Oxaloacetate + H2O (R00931, EC 2.3.3.5). Catalysed by 2-methylcitrate synthase: Alide2_2103.
2) 2-Methylcitrate <=> 2-Methyl-trans-aconitate. 2-Methylcitrate <=> 2-Methyl-trans-aconitate + H2O (R11263, EC 4.2.1.117). Catalysed by 2-methylcitrate dehydratase (2-methyl-trans-aconitate forming): Alide2_2102.
3) 2-Methyl-trans-aconitate <=> (Z)-But-2-ene-1,2,3-tricarboxylate. Reaction R11264.
4) (Z)-But-2-ene-1,2,3-tricarboxylate <=> (2S,3R)-3-Hydroxybutane-1,2,3-tricarboxylate. (2S,3R)-3-Hydroxybutane-1,2,3-tricarboxylate <=> (Z)-But-2-ene-1,2,3-tricarboxylate + H2O (R04425, EC 4.2.1.99). Catalysed by aconitate hydratase 2 / 2-methylisocitrate dehydratase: Alide2_2219.
5) (2S,3R)-3-Hydroxybutane-1,2,3-tricarboxylate <=> Succinate. (2S,3R)-3-Hydroxybutane-1,2,3-tricarboxylate <=> Pyruvate + Succinate (R00409, EC 4.1.3.30). Catalysed by isocitrate/methylisocitrate lyase: Alide2_2832.
6) Succinate <=> Fumarate. Quinone + Succinate <=> Hydroquinone + Fumarate (R02164, EC 1.3.5.1). Catalysed by succinate dehydrogenase flavoprotein subunit: Alide2_2212; succinate dehydrogenase iron-sulfur subunit: Alide2_2211.
7) Fumarate <=> (S)-Malate. (S)-Malate <=> Fumarate + H2O (R01082, EC 4.2.1.2). Catalysed by fumarate hydratase, class I: Alide2_3757; fumarate hydratase, class II: Alide2_3756.
8) (S)-Malate <=> Oxaloacetate. (S)-Malate + NAD+ <=> Oxaloacetate + NADH + H+ (R00342, EC 1.1.1.37). Catalysed by malate dehydrogenase: Alide2_2216.

## Tryptophan biosynthesis, chorismate => tryptophan (module M00023, complete in this genome)
1) Chorismate <=> Anthranilate. Chorismate + Ammonia <=> Anthranilate + Pyruvate + H2O (R00985, EC 4.1.3.27). Catalysed by anthranilate synthase component I: Alide2_4395; anthranilate synthase component II: Alide2_4388. Alternatively: Chorismate + L-Glutamine <=> Anthranilate + Pyruvate + L-Glutamate (R00986, EC 4.1.3.27). Catalysed by anthranilate synthase component I: Alide2_4395; anthranilate synthase component II: Alide2_4388.
2) Anthranilate <=> N-(5-Phospho-D-ribosyl)anthranilate. N-(5-Phospho-D-ribosyl)anthranilate + Diphosphate <=> Anthranilate + 5-Phospho-alpha-D-ribose 1-diphosphate (R01073, EC 2.4.2.18). Catalysed by anthranilate phosphoribosyltransferase: Alide2_4387.
3) N-(5-Phospho-D-ribosyl)anthranilate <=> 1-(2-Carboxyphenylamino)-1-deoxy-D-ribulose 5-phosphate (R03509, EC 5.3.1.24). Catalysed by phosphoribosylanthranilate isomerase: Alide2_1301.
4) 1-(2-Carboxyphenylamino)-1-deoxy-D-ribulose 5-phosphate <=> Indoleglycerol phosphate. 1-(2-Carboxyphenylamino)-1-deoxy-D-ribulose 5-phosphate <=> Indoleglycerol phosphate + CO2 + H2O (R03508, EC 4.1.1.48). Catalysed by indole-3-glycerol phosphate synthase: Alide2_4385.
5) Indoleglycerol phosphate <=> L-Tryptophan. L-Serine + Indoleglycerol phosphate <=> L-Tryptophan + D-Glyceraldehyde 3-phosphate + H2O (R02722, EC 4.2.1.20). Catalysed by tryptophan synthase alpha chain: Alide2_1299; tryptophan synthase beta chain: Alide2_1300, Alide2_2879.

## Citrate cycle, second carbon oxidation, 2-oxoglutarate => oxaloacetate (module M00011, complete in this genome)
1) 2-Oxoglutarate + Enzyme N6-(lipoyl)lysine => [Dihydrolipoyllysine-residue succinyltransferase] S-succinyldihydrolipoyllysine. 2-Oxoglutarate + Thiamin diphosphate <=> 3-Carboxy-1-hydroxypropyl-ThPP + CO2 (R00621, EC 1.2.4.2). Catalysed by 2-oxoglutarate dehydrogenase E1 component: Alide2_3026. Then: 3-Carboxy-1-hydroxypropyl-ThPP + Enzyme N6-(lipoyl)lysine <=> [Dihydrolipoyllysine-residue succinyltransferase] S-succinyldihydrolipoyllysine + Thiamin diphosphate (R03316, EC 1.2.4.2). Catalysed by 2-oxoglutarate dehydrogenase E1 component: Alide2_3026. Alternatively: 2-Oxoglutarate + Enzyme N6-(lipoyl)lysine <=> [Dihydrolipoyllysine-residue succinyltransferase] S-succinyldihydrolipoyllysine + CO2 (R01700, EC 1.2.4.2). Catalysed by 2-oxoglutarate dehydrogenase E1 component: Alide2_3026.
2) [Dihydrolipoyllysine-residue succinyltransferase] S-succinyldihydrolipoyllysine => Succinyl-CoA + Enzyme N6-(dihydrolipoyl)lysine. Succinyl-CoA + Enzyme N6-(dihydrolipoyl)lysine <=> CoA + [Dihydrolipoyllysine-residue succinyltransferase] S-succinyldihydrolipoyllysine (R02570, EC 2.3.1.61). Catalysed by 2-oxoglutarate dehydrogenase E2 component (dihydrolipoamide succinyltransferase): Alide2_3025.
3) Enzyme N6-(dihydrolipoyl)lysine <=> Enzyme N6-(lipoyl)lysine. Reaction R07618 (Alide2_0596, Alide2_2417, Alide2_3024), as in step 4 of module M00036.
4) Succinyl-CoA <=> Succinate. ATP + Succinate + CoA <=> ADP + Orthophosphate + Succinyl-CoA (R00405, EC 6.2.1.5). Catalysed by succinyl-CoA synthetase alpha subunit: Alide2_4605; succinyl-CoA synthetase beta subunit: Alide2_4606. Alternatively: Succinyl-CoA + Acetate <=> Acetyl-CoA + Succinate (R10343, EC 2.8.3.18). Catalysed by succinyl-CoA:acetate CoA-transferase: Alide2_0070.
5) Succinate <=> Fumarate. Reaction R02164 (Alide2_2212, Alide2_2211), as in step 6 of module M00982.
6) Fumarate <=> (S)-Malate. Reaction R01082 (Alide2_3757, Alide2_3756), as in step 7 of module M00982.
7) (S)-Malate <=> Oxaloacetate. Reaction R00342 (Alide2_2216), as in step 8 of module M00982.

## Glyoxylate cycle (module M00012, complete in this genome)
1) Acetyl-CoA + Oxaloacetate <=> Citrate. Reaction R00351 (Alide2_2209, Alide2_3213, Alide2_2103), as in step 1 of module M00010.
2) Citrate <=> cis-Aconitate. Reaction R01325 (Alide2_0975, Alide2_1376, Alide2_2219), as in step 2 of module M00010.
3) cis-Aconitate <=> Isocitrate. Reaction R01900 (Alide2_0975, Alide2_1376, Alide2_2219), as in step 2 of module M00010.
4) Isocitrate <=> Glyoxylate. Isocitrate <=> Succinate + Glyoxylate (R00479, EC 4.1.3.1). Catalysed by isocitrate/methylisocitrate lyase: Alide2_2832.
5) Acetyl-CoA + Glyoxylate <=> (S)-Malate. (S)-Malate + CoA <=> Acetyl-CoA + H2O + Glyoxylate (R00472, EC 2.3.3.9). Catalysed by malate synthase: Alide2_4446.
6) (S)-Malate <=> Oxaloacetate. Reaction R00342 (Alide2_2216), as in step 8 of module M00982.

## Threonine biosynthesis, aspartate => homoserine => threonine (module M00018, complete in this genome)
1) L-Aspartate <=> 4-Phospho-L-aspartate. Reaction R00480 (Alide2_2314), as in step 1 of module M00016.
2) 4-Phospho-L-aspartate <=> L-Aspartate 4-semialdehyde. Reaction R02291 (Alide2_1304), as in step 2 of module M00016.
3) L-Aspartate 4-semialdehyde <=> L-Homoserine. L-Homoserine + NAD+ <=> L-Aspartate 4-semialdehyde + NADH + H+ (R01773, EC 1.1.1.3). Catalysed by homoserine dehydrogenase: Alide2_0020, Alide2_1175. Alternatively: L-Homoserine + NADP+ <=> L-Aspartate 4-semialdehyde + NADPH + H+ (R01775, EC 1.1.1.3). Catalysed by homoserine dehydrogenase: Alide2_0020, Alide2_1175.
4) L-Homoserine <=> O-Phospho-L-homoserine. ATP + L-Homoserine <=> ADP + O-Phospho-L-homoserine (R01771, EC 2.7.1.39). Catalysed by homoserine kinase type II: Alide2_3640.
5) O-Phospho-L-homoserine <=> L-Threonine. O-Phospho-L-homoserine + H2O <=> L-Threonine + Orthophosphate (R01466, EC 4.2.3.1). Catalysed by threonine synthase: Alide2_1178.

## Pyrimidine deoxyribonucleotide biosynthesis, UDP => dTTP (module M00938, complete in this genome)
1) UDP <=> dUDP. Reaction R02018 (Alide2_0460, Alide2_3837, Alide2_3836), as in step 7 of module M00053.
2) dUDP <=> dUTP. Reaction R02331 (Alide2_1407), as in step 8 of module M00053.
3) dUTP <=> dUMP. dUTP + H2O <=> dUMP + Diphosphate (R02100, EC 3.6.1.23). Catalysed by dUTP diphosphatase: Alide2_3790.
4) dUMP <=> dTMP. dUMP + 5,10-Methylenetetrahydrofolate <=> Dihydrofolate + dTMP (R02101, EC 2.1.1.45). Catalysed by thymidylate synthase: Alide2_1447.
5) dTMP <=> dTDP. ATP + dTMP <=> ADP + dTDP (R02094, EC 2.7.4.9). Catalysed by dTMP kinase: Alide2_3196.
6) dTDP <=> dTTP. ATP + dTDP <=> ADP + dTTP (R02093, EC 2.7.4.6). Catalysed by nucleoside-diphosphate kinase: Alide2_1407.

## Adenine ribonucleotide degradation, AMP => Urate (module M00958, complete in this genome)
1) AMP <=> IMP. Reaction R00181.
2) IMP <=> Inosine. IMP + H2O <=> Inosine + Orthophosphate (R01126, EC 3.1.3.5). Catalysed by 5'-nucleotidase: Alide2_0743; 5'/3'-nucleotidase: Alide2_1401.
3) From the substrate of step 1: AMP <=> Adenosine. AMP + H2O <=> Adenosine + Orthophosphate (R00183, EC 3.1.3.5). Catalysed by 5'-nucleotidase: Alide2_0743; 5'/3'-nucleotidase: Alide2_1401.
4) Adenosine <=> Inosine. Adenosine + H2O <=> Inosine + Ammonia (R01560, EC 3.5.4.4). Catalysed by purine-nucleoside/S-methyl-5'-thioadenosine phosphorylase / adenosine deaminase: Alide2_2453.
5) Inosine <=> Hypoxanthine. Inosine + Orthophosphate <=> Hypoxanthine + alpha-D-Ribose 1-phosphate (R01863, EC 2.4.2.1). Catalysed by purine-nucleoside/S-methyl-5'-thioadenosine phosphorylase / adenosine deaminase: Alide2_2453; purine/pyrimidine-nucleoside phosphorylase: Alide2_3419.
6) Hypoxanthine <=> Xanthine. Hypoxanthine + NAD+ + H2O <=> Xanthine + NADH + H+ (R01768, EC 1.17.1.4). Catalysed by xanthine dehydrogenase small subunit: Alide2_4035; xanthine dehydrogenase large subunit: Alide2_4034.
7) Xanthine <=> Urate. Xanthine + NAD+ + H2O <=> Urate + NADH + H+ (R02103, EC 1.17.1.4). Catalysed by xanthine dehydrogenase small subunit: Alide2_4035; xanthine dehydrogenase large subunit: Alide2_4034.
